A KEGG organism pathway
Organism: Salinarchaeum sp. IM2453 (Prokaryotes > Archaea > Methanobacteriota > Salinarchaeum)
Projected from a reference pathway through KEGG orthologs, so not all of it need apply to this organism.

## Reaction sequence 1 (genes listed for only part of it)
(1) L-Aspartate => 4-Phospho-L-aspartate. ATP + L-Aspartate <=> ADP + 4-Phospho-L-aspartate (R00480, EC 2.7.2.4). Catalysed by aspartate kinase: K0C01_04875.
(2) 4-Phospho-L-aspartate => L-Aspartate 4-semialdehyde. L-Aspartate 4-semialdehyde + Orthophosphate + NADP+ <=> 4-Phospho-L-aspartate + NADPH + H+ (R02291, EC 1.2.1.11). Catalysed by aspartate-semialdehyde dehydrogenase: asd (K0C01_08600).
(3) L-Aspartate 4-semialdehyde => (2S,4S)-4-Hydroxy-2,3,4,5-tetrahydrodipicolinate. L-Aspartate 4-semialdehyde + Pyruvate <=> (2S,4S)-4-Hydroxy-2,3,4,5-tetrahydrodipicolinate + H2O (R10147, EC 4.3.3.7). Catalysed by 4-hydroxy-tetrahydrodipicolinate synthase: dapA (K0C01_01775).
(4) (2S,4S)-4-Hydroxy-2,3,4,5-tetrahydrodipicolinate => 2,3,4,5-Tetrahydrodipicolinate. 2,3,4,5-Tetrahydrodipicolinate + NAD+ + H2O <=> (2S,4S)-4-Hydroxy-2,3,4,5-tetrahydrodipicolinate + NADH + H+ (R04198, EC 1.17.1.8). Catalysed by 4-hydroxy-tetrahydrodipicolinate reductase: dapB (K0C01_01770). Alternatively: 2,3,4,5-Tetrahydrodipicolinate + NADP+ + H2O <=> (2S,4S)-4-Hydroxy-2,3,4,5-tetrahydrodipicolinate + NADPH + H+ (R04199, EC 1.17.1.8). Catalysed by 4-hydroxy-tetrahydrodipicolinate reductase: dapB.
(5) 2,3,4,5-Tetrahydrodipicolinate => N-Succinyl-2-L-amino-6-oxoheptanedioate. Succinyl-CoA + 2,3,4,5-Tetrahydrodipicolinate + H2O <=> CoA + N-Succinyl-2-L-amino-6-oxoheptanedioate (R04365, EC 2.3.1.117). Catalysed by 2,3,4,5-tetrahydropyridine-2,6-dicarboxylate N-succinyltransferase: K0C01_01765.
(6) N-Succinyl-2-L-amino-6-oxoheptanedioate <=> N-Succinyl-LL-2,6-diaminoheptanedioate. Reaction R04475. No gene is listed for this step.
(7) N-Succinyl-LL-2,6-diaminoheptanedioate => LL-2,6-Diaminoheptanedioate. N-Succinyl-LL-2,6-diaminoheptanedioate + H2O <=> Succinate + LL-2,6-Diaminoheptanedioate (R02734, EC 3.5.1.18). Catalysed by succinyl-diaminopimelate desuccinylase: K0C01_01750, K0C01_11830.
(8) LL-2,6-Diaminoheptanedioate <=> meso-2,6-Diaminoheptanedioate. Reaction R02735. No gene is listed for this step.
(9) meso-2,6-Diaminoheptanedioate => L-Lysine. meso-2,6-Diaminoheptanedioate <=> L-Lysine + CO2 (R00451, EC 4.1.1.20). Catalysed by diaminopimelate decarboxylase: lysA (K0C01_01755).

## Reaction sequence 2 (genes listed for only part of it)
(1) L-2-Aminoadipate => LysW-gamma-L-alpha-aminoadipate. Reaction R09775. No gene is listed for this step.
(2) LysW-gamma-L-alpha-aminoadipate => LysW-gamma-L-alpha-aminoadipyl 6-phosphate. LysW-gamma-L-alpha-aminoadipate + ATP <=> LysW-gamma-L-alpha-aminoadipyl 6-phosphate + ADP (R09776, EC 2.7.2.17). Catalysed by [amino group carrier protein]-L-2-aminoadipate/L-glutamate 6-kinase: K0C01_05785.
(3) LysW-gamma-L-alpha-aminoadipyl 6-phosphate => LysW-gamma-L-alpha-aminoadipate 6-semialdehyde. LysW-gamma-L-alpha-aminoadipyl 6-phosphate + NADPH + H+ <=> LysW-gamma-L-alpha-aminoadipate 6-semialdehyde + NADP+ + Orthophosphate (R09777, EC 1.2.1.103). Catalysed by [amino group carrier protein]-6-phospho-L-2-aminoadipate/5-phospho-L-glutamate reductase: argC (K0C01_05790).
(4) LysW-gamma-L-alpha-aminoadipate 6-semialdehyde => LysW-gamma-L-lysine. LysW-gamma-L-alpha-aminoadipate 6-semialdehyde + L-Glutamate <=> LysW-gamma-L-lysine + 2-Oxoglutarate (R09778, EC 2.6.1.118). Catalysed by [amino-group carrier protein]-gamma-(L-lysyl/L-ornithyl)-L-glutamate aminotransferase: K0C01_05780.
(5) LysW-gamma-L-lysine => L-Lysine. LysW-gamma-L-lysine + H2O <=> L-Lysine + alpha-Aminoadipate carrier protein LysW (R09779, EC 3.5.1.130). Catalysed by [amino group carrier protein]-lysine/ornithine hydrolase: K0C01_05775.

## Further reactions
  L-Homoserine <=> L-Aspartate 4-semialdehyde. L-Homoserine + NAD+ <=> L-Aspartate 4-semialdehyde + NADH + H+ (R01773, EC 1.1.1.3). Catalysed by homoserine dehydrogenase: K0C01_01070.
  L-Homoserine <=> L-Aspartate 4-semialdehyde. L-Homoserine + NADP+ <=> L-Aspartate 4-semialdehyde + NADPH + H+ (R01775, EC 1.1.1.3). Catalysed by homoserine dehydrogenase: K0C01_01070.

## Other genes on the map
  lysW (K0C01_05800): lysine biosynthesis protein LysW [K05826]
  lysW (K0C01_11050): lysine biosynthesis protein LysW [K05826]

The pathway described above: Lysine biosynthesis - Salinarchaeum sp. IM2453
KEGG pathway saim00300
Class: Metabolism > Amino acid metabolism
